# Teichoic acid biosynthesis - Pantoea sp. X85
KEGG pathway pane00552
Organism: Pantoea sp. X85 (Prokaryotes > Bacteria > Enterobacteria > Pantoea)
Genes are placed on KEGG's reference pathway by orthology. The organism may not use every step.
Only part of this genome's gene assignments is listed here.
Class: Metabolism > Glycan biosynthesis and metabolism

Teichoic acids (TAs) are a class of cell surface glycopolymers found in the cell wall of Gram-positive bacteria. They are anionic polymers consisting of glycerol phosphate (GroP) or ribitol phosphate (RboP) repeat units linked by phosphodiester bonds. There are two types of teichoic acids: wall teichoic acid (WTA), which is attached to peptidoglycan by a disaccharide linkage unit, and lipoteichoic acid (LTA), which is attached to the plasma membrane by the Glc-DAG anchor. The repat units of both WTA and LTA may further be modified by glycosyl residues and/or D-alanine esters, generating structural variations.

## Reactions
* di-trans,poly-cis-Undecaprenyl diphosphate => di-trans,poly-cis-Undecaprenyl phosphate. di-trans,poly-cis-Undecaprenyl diphosphate + H2O <=> di-trans,poly-cis-Undecaprenyl phosphate + Orthophosphate (R05627, EC 3.6.1.27). Catalysed by undecaprenyl-diphosphatase: bacA (P6287_16630); undecaprenyl-diphosphatase: ybjG (P6287_06595).
* UDP-N-acetyl-D-glucosamine + di-trans,poly-cis-Undecaprenyl phosphate => N-Acetyl-alpha-D-glucosaminyl-diphospho-ditrans,octacis-undecaprenol. UDP-N-acetyl-D-glucosamine + di-trans,poly-cis-Undecaprenyl phosphate <=> N-Acetyl-alpha-D-glucosaminyl-diphospho-ditrans,octacis-undecaprenol + UMP (R12859, EC 2.7.8.33). Catalysed by UDP-GlcNAc:undecaprenyl-phosphate/decaprenyl-phosphate GlcNAc-1-phosphate transferase: wecA (P6287_00740).
